Cardiolipin Biosynthesis CL(a-13:0/i-20:0/i-19:0/a-13:0)[rac] (SMP0477436, PW498994)

Organism: Homo sapiens
Category: Metabolite Pathway / Metabolic

Summary
Cardiolipin (CL) is an important component of the inner mitochondrial membrane where it constitutes about 20% of the total lipid composition. It is essential for the optimal function of numerous enzymes that are involved in mitochondrial energy metabolism (Wikipedia). Cardiolipin biosynthesis occurs mainly in the mitochondria, but there also exists an alternative synthesis route for CDP-diacylglycerol that takes place in the endoplasmic reticulum. This second route may supplement this pathway. All membrane-localized enzymes are coloured dark green in the image. First, dihydroxyacetone phosphate (or glycerone phosphate) from glycolysis is used by the cytosolic enzyme glycerol-3-phosphate dehydrogenase [NAD(+)] to synthesize sn-glycerol 3-phosphate. Second, the mitochondrial outer membrane enzyme glycerol-3-phosphate acyltransferase esterifies an acyl-group to the sn-1 position of sn-glycerol 3-phosphate to form 1-acyl-sn-glycerol 3-phosphate (lysophosphatidic acid or LPA). Third, the enzyme 1-acyl-sn-glycerol-3-phosphate acyltransferase converts LPA into phosphatidic acid (PA or 1,2-diacyl-sn-glycerol 3-phosphate) by esterifying an acyl-group to the sn-2 position of the glycerol backbone. PA is then transferred to the inner mitochondrial membrane to continue cardiolipin synthesis. Fourth, magnesium-dependent phosphatidate cytidylyltransferase catalyzes the conversion of PA into CDP-diacylglycerol. Fifth, CDP-diacylglycerol--glycerol-3-phosphate 3-phosphatidyltransferase synthesizes phosphatidylglycerophosphate (PGP). Sixth, phosphatidylglycerophosphatase and protein-tyrosine phosphatase dephosphorylates PGP to form phosphatidylglycerol (PG). Last, cardiolipin synthase catalyzes the synthesis of cardiolipin by transferring a phosphatidyl group from a second CDP-diacylglycerol to PG. It requires a divalent metal cation cofactor.

Reactions among these elements
1. Dihydroxyacetone phosphate + NADH => Glycerol 3-phosphate + NAD; catalysed by Glycerol-3-phosphate dehydrogenase [NAD(+)], cytoplasmic (GPD1)
2. Anteisotridecanoyl-CoA + Glycerol 3-phosphate => Coenzyme A + LysoPA(a-13:0/0:0); catalysed by Glycerol-3-phosphate acyltransferase (GPAM)
3. LysoPA(a-13:0/0:0) + Isoeicosanoyl-CoA => PA(a-13:0/i-20:0) + Coenzyme A; catalysed by 1-Acyl-sn-glycerol-3-phosphate acyltransferase epsilon (AGPAT5)
4. Cytidine triphosphate + PA(a-13:0/i-20:0) => Pyrophosphate + CDP-DG(a-13:0/i-20:0); catalysed by Phosphatidate cytidylyltransferase 2 (CDS2)
5. CDP-DG(a-13:0/i-20:0) + Glycerol 3-phosphate => PGP(a-13:0/i-20:0) + Cytidine monophosphate; catalysed by CDP-diacylglycerol--glycerol-3-phosphate 3-phosphatidyltransferase, mitochondrial (PGS1)

Proteins
Glycerol-3-phosphate dehydrogenase [NAD(+)], cytoplasmic (GPD1, P21695); 1-Acyl-sn-glycerol-3-phosphate acyltransferase epsilon (AGPAT5, Q9NUQ2); Phosphatidate cytidylyltransferase 2 (CDS2, O95674); CDP-diacylglycerol--glycerol-3-phosphate 3-phosphatidyltransferase, mitochondrial (PGS1, Q32NB8); Phosphatidylglycerophosphatase and protein-tyrosine phosphatase 1 (PTPMT1, Q8WUK0); Cardiolipin synthase (CRLS1, Q9UJA2); Glycerol-3-phosphate acyltransferase

Genes in the diagram
GPAM

Metabolites
Anteisotridecanoyl-CoA; CDP-DG(a-13:0/i-20:0); CDP-DG(i-19:0/a-13:0); Coenzyme A; Cytidine monophosphate; Cytidine triphosphate; Dihydroxyacetone phosphate; Glycerol 3-phosphate; Hydrogen Ion; Isoeicosanoyl-CoA; LysoPA(a-13:0/0:0); NAD; NADH; PA(a-13:0/i-20:0); PG(16:0/16:0); PGP(a-13:0/i-20:0); Phosphate; Pyrophosphate; Water

References
PMID 16678169, PMID 21173190, PMID 22409430, PMID 24549054, PMID 7772607, PMID 14702039, PMID 17974005